A KEGG organism pathway
Organism: Thermotoga sp. Cell2 (Prokaryotes > Bacteria > Thermotogota > Thermotoga)
Projected from a reference pathway through KEGG orthologs, so not all of it need apply to this organism.
Only part of this genome's gene assignments is listed here.

Genes:
* CELL2_04275: DNA ligase, NAD-dependent [K01972; EC 6.5.1.2]
* CELL2_02470: DNA polymerase III subunit alpha [K02337; EC 2.7.7.7]
* CELL2_03445: DNA polymerase III, beta subunit [K02338; EC 2.7.7.7]
* CELL2_03855: DNA polymerase III, delta subunit [K02340; EC 2.7.7.7]
* CELL2_02290: DNA polymerase III subunit epsilon [K02342; EC 2.7.7.7]
* CELL2_00820: DNA polymerase III gamma/tau subunits-like protein [K02343; EC 2.7.7.7]
* CELL2_01270: DNA polymerase III subunits gamma and tau [K02343; EC 2.7.7.7]
* CELL2_05370: exodeoxyribonuclease VII small subunit [K03602; EC 3.1.11.6]
* CELL2_07905: UvrD/REP helicase [K03657; EC 5.6.2.4]
* polC (CELL2_01865): DNA polymerase III PolC [K03763; EC 2.7.7.7]

The pathway described above: Mismatch repair - Thermotoga sp. Cell2
KEGG pathway thz03430
Class: Genetic Information Processing > Replication and repair

DNA mismatch repair (MMR) is a highly conserved biological pathway that plays a key role in maintaining genomic stability. MMR corrects DNA mismatches generated during DNA replication, thereby preventing mutations from becoming permanent in dividing cells. MMR also suppresses homologous recombination and was recently shown to play a role in DNA damage signaling. Defects in MMR are associated with genome-wide instability, predisposition to certain types of cancer including HNPCC, resistance to certain chemotherapeutic agents, and abnormalities in meiosis and sterility in mammalian systems. The Escherichia coli MMR pathway has been extensively studied and is well characterized. In E. coli, the mismatch-activated MutS-MutL-ATP complex licenses MutH to incise the nearest unmethylated GATC sequence. UvrD and an exonuclease generate a gap. This gap is filled by pol III and DNA ligase. The GATC sites are then methylated by Dam. Several human MMR proteins have been identified based on their homology to E. coli MMR proteins. These include human homologs of MutS and MutL. Although E. coli MutS and MutL proteins are homodimers, human MutS and MutL homologs are heterodimers. The role of hemimethylated dGATC sites as a signal for strand discrimination is not conserved from E. coli to human. Human MMR is presumed to be nick-directed in vivo, and is thought to discriminate daughter and template strands using a strand-specific nick.
